A KEGG organism pathway
Organism: Arthrobacter sp. NyZ413 (Prokaryotes > Bacteria > Actinomycetota > Arthrobacter)
Projected from a reference pathway through KEGG orthologs, so not all of it need apply to this organism.

## Genes
ABCW42_13160: D-alanine--D-alanine ligase family protein [K01921; EC 6.3.2.4]
alr (ABCW42_05755): (GenBank) alanine racemase [K01775; EC 5.1.1.1]
alr (ABCW42_15210): (GenBank) alanine racemase [K01775; EC 5.1.1.1]
murF (ABCW42_08010): (GenBank) UDP-N-acetylmuramoyl-tripeptide--D-alanyl-D-alanine ligase [K01929; EC 6.3.2.10]
mraY (ABCW42_08015): (GenBank) phospho-N-acetylmuramoyl-pentapeptide-transferase [K01000; EC 2.7.8.13]
murG (ABCW42_08030): (GenBank) undecaprenyldiphospho-muramoylpentapeptide beta-N-acetylglucosaminyltransferase [K02563; EC 2.4.1.227]
ABCW42_15290: D-alanyl-D-alanine carboxypeptidase family protein [K07260; EC 3.4.17.14]

This pathway is Vancomycin resistance - Arthrobacter sp. NyZ413.
KEGG pathway artn01502
Class: Human Diseases > Drug resistance: antimicrobial
